A KEGG organism pathway
Organism: Candidatus Moanibacter tarae (Prokaryotes > Bacteria > Verrucomicrobiota > Moanibacter) (part 2 of 6)
Derived from the reference map by orthology, which does not show that the pathway is active here.

Reaction sequence 11
Step 5: N-Acetylornithine <=> L-Ornithine. N-Acetylornithine + H2O <=> Acetate + L-Ornithine (R00669, EC 3.5.1.16). Catalysed by acetylornithine deacetylase: argE_1 (DF168_00314), argE_2 (DF168_01840). Alternatively: N-Acetylornithine + L-Glutamate <=> L-Ornithine + N-Acetyl-L-glutamate (R02282, EC 2.3.1.35). Catalysed by glutamate N-acetyltransferase / amino-acid N-acetyltransferase: argJ.

Reaction sequence 12
Step 1: L-Aspartate <=> 4-Phospho-L-aspartate. Reaction R00480 (lysC), as in step 1 of reaction sequence 6.
Step 2: 4-Phospho-L-aspartate <=> L-Aspartate 4-semialdehyde. Reaction R02291 (asd), as in step 2 of reaction sequence 6.
Step 3: L-Aspartate 4-semialdehyde <=> L-Homoserine. L-Homoserine + NAD+ <=> L-Aspartate 4-semialdehyde + NADH + H+ (R01773, EC 1.1.1.3). Catalysed by homoserine dehydrogenase: hom (DF168_00820). Alternatively: L-Homoserine + NADP+ <=> L-Aspartate 4-semialdehyde + NADPH + H+ (R01775, EC 1.1.1.3). Catalysed by homoserine dehydrogenase: hom.
Step 4: L-Homoserine <=> O-Phospho-L-homoserine. ATP + L-Homoserine <=> ADP + O-Phospho-L-homoserine (R01771, EC 2.7.1.39). Catalysed by phosphoserine / homoserine phosphotransferase: DF168_00048.
Step 5: O-Phospho-L-homoserine <=> L-Threonine. O-Phospho-L-homoserine + H2O <=> L-Threonine + Orthophosphate (R01466, EC 4.2.3.1). Catalysed by threonine synthase: thrC_1 (DF168_00280), thrC_2 (DF168_00822).

Reaction sequence 13
Step 1: IMP <=> Xanthosine 5'-phosphate. IMP + NAD+ + H2O <=> Xanthosine 5'-phosphate + NADH + H+ (R01130, EC 1.1.1.205). Catalysed by IMP dehydrogenase: guaB (DF168_00167).
Step 2: Xanthosine 5'-phosphate <=> GMP. ATP + Xanthosine 5'-phosphate + Ammonia <=> AMP + Diphosphate + GMP (R01230, EC 6.3.5.2). Catalysed by GMP synthase (glutamine-hydrolysing): guaA (DF168_00574). Alternatively: ATP + Xanthosine 5'-phosphate + L-Glutamine + H2O <=> AMP + Diphosphate + GMP + L-Glutamate (R01231, EC 6.3.5.2). Catalysed by GMP synthase (glutamine-hydrolysing): guaA.
Step 3: GMP <=> GDP. ATP + GMP <=> ADP + GDP (R00332, EC 2.7.4.8). Catalysed by guanylate kinase: gmk (DF168_01989).
Step 4: GDP <=> GTP. ATP + GDP <=> ADP + GTP (R00330, EC 2.7.4.6). Catalysed by nucleoside-diphosphate kinase: ndk.

Reaction sequence 14
Step 1: UMP <=> UDP. ATP + UMP <=> ADP + UDP (R00158, EC 2.7.4.22). Catalysed by uridylate kinase: pyrH (DF168_01824).
Step 2: UDP <=> UTP. ATP + UDP <=> ADP + UTP (R00156, EC 2.7.4.6). Catalysed by nucleoside-diphosphate kinase: ndk.
Step 3: UTP <=> CTP. ATP + UTP + Ammonia <=> ADP + Orthophosphate + CTP (R00571, EC 6.3.4.2). Catalysed by CTP synthase: pyrG (DF168_01925). Alternatively: ATP + UTP + L-Glutamine + H2O <=> ADP + Orthophosphate + CTP + L-Glutamate (R00573, EC 6.3.4.2). Catalysed by CTP synthase: pyrG.
Step 4: CTP <=> CDP. ATP + CDP <=> ADP + CTP (R00570, EC 2.7.4.6). Catalysed by nucleoside-diphosphate kinase: ndk.

Reaction sequence 15
Step 1: Sedoheptulose 7-phosphate <=> D-glycero-beta-D-manno-Heptose 7-phosphate (R05645, EC 5.3.1.28). Catalysed by D-sedoheptulose 7-phosphate isomerase: gmhA1 (DF168_00465).
Step 2: D-glycero-beta-D-manno-Heptose 7-phosphate <=> D-glycero-beta-D-manno-Heptose 1,7-bisphosphate. ATP + D-glycero-beta-D-manno-Heptose 7-phosphate <=> ADP + D-glycero-beta-D-manno-Heptose 1,7-bisphosphate (R05646, EC 2.7.1.167). Catalysed by D-glycero-beta-D-manno-heptose-7-phosphate kinase: hldE_2 (DF168_01373).
Step 3: D-glycero-beta-D-manno-Heptose 1,7-bisphosphate <=> D-glycero-beta-D-manno-Heptose 1-phosphate. D-glycero-beta-D-manno-Heptose 1,7-bisphosphate + H2O <=> D-glycero-beta-D-manno-Heptose 1-phosphate + Orthophosphate (R05647, EC 3.1.3.82). Catalysed by D-glycero-D-manno-heptose 1,7-bisphosphate phosphatase: gmhB (DF168_01372).
Step 4: D-glycero-beta-D-manno-Heptose 1-phosphate <=> ADP-D-glycero-beta-D-manno-heptose. ATP + D-glycero-beta-D-manno-Heptose 1-phosphate <=> Diphosphate + ADP-D-glycero-beta-D-manno-heptose (R05644, EC 2.7.7.70). Catalysed by D-glycero-beta-D-manno-heptose 1-phosphate adenylyltransferase: hldE_1 (DF168_01099).
Step 5: ADP-D-glycero-beta-D-manno-heptose <=> ADP-L-glycero-beta-D-manno-heptose (R05176, EC 5.1.3.20). Catalysed by ADP-L-glycero-D-manno-heptose 6-epimerase: hldD (DF168_00790).

Reaction sequence 16
Step 1: L-Aspartate <=> Iminoaspartate. L-Aspartate + Oxygen <=> Iminoaspartate + Hydrogen peroxide (R00481, EC 1.4.3.16). Catalysed by L-aspartate oxidase: nadB (DF168_01467).
Step 2: Iminoaspartate <=> Quinolinate. Quinolinate + 2 H2O + Orthophosphate <=> Iminoaspartate + Glycerone phosphate (R04292, EC 2.5.1.72). Catalysed by quinolinate synthase: nadA (DF168_01465).
Step 3: Quinolinate <=> Nicotinate D-ribonucleotide. Nicotinate D-ribonucleotide + Diphosphate + CO2 <=> Quinolinate + 5-Phospho-alpha-D-ribose 1-diphosphate (R03348, EC 2.4.2.19). Catalysed by nicotinate-nucleotide pyrophosphorylase (carboxylating): nadC_1 (DF168_01466), nadC_2 (DF168_01930).
Step 4: Nicotinate D-ribonucleotide <=> Deamino-NAD+. ATP + Nicotinate D-ribonucleotide <=> Diphosphate + Deamino-NAD+ (R03005, EC 2.7.7.18). Catalysed by nicotinate-nucleotide adenylyltransferase: nadD_1 (DF168_01212).
Step 5: Deamino-NAD+ <=> NAD+. ATP + Deamino-NAD+ + L-Glutamine + H2O <=> AMP + Diphosphate + NAD+ + L-Glutamate (R00257, EC 6.3.5.1). Catalysed by NAD+ synthase (glutamine-hydrolysing): nadE (DF168_01780).

Reaction sequence 17
Step 1: Pantothenate <=> D-4'-Phosphopantothenate. ATP + Pantothenate <=> ADP + D-4'-Phosphopantothenate (R03018, EC 2.7.1.33). Catalysed by type III pantothenate kinase: coaX (DF168_01932).
Step 2: D-4'-Phosphopantothenate <=> (R)-4'-Phosphopantothenoyl-L-cysteine. CTP + D-4'-Phosphopantothenate + L-Cysteine <=> CMP + Diphosphate + (R)-4'-Phosphopantothenoyl-L-cysteine (R04231, EC 6.3.2.5). Catalysed by phosphopantothenoylcysteine decarboxylase / phosphopantothenate---cysteine ligase: coaBC_2 (DF168_01311).
Step 3: (R)-4'-Phosphopantothenoyl-L-cysteine <=> Pantetheine 4'-phosphate. (R)-4'-Phosphopantothenoyl-L-cysteine <=> Pantetheine 4'-phosphate + CO2 (R03269, EC 4.1.1.36). Catalysed by phosphopantothenoylcysteine decarboxylase: coaBC_1 (DF168_01058); phosphopantothenoylcysteine decarboxylase / phosphopantothenate---cysteine ligase: coaBC_2.
Step 4: Pantetheine 4'-phosphate <=> Dephospho-CoA. ATP + Pantetheine 4'-phosphate <=> Diphosphate + Dephospho-CoA (R03035, EC 2.7.7.3). Catalysed by pantetheine-phosphate adenylyltransferase: coaD (DF168_00950).
Step 5: Dephospho-CoA <=> CoA. ATP + Dephospho-CoA <=> ADP + CoA (R00130, EC 2.7.1.24). Catalysed by dephospho-CoA kinase: coaE (DF168_01332).

Reaction sequence 18
Step 1: GTP <=> (8S)-3',8-Cyclo-7,8-dihydroguanosine 5'-triphosphate. GTP + S-Adenosyl-L-methionine + Reduced acceptor <=> (8S)-3',8-Cyclo-7,8-dihydroguanosine 5'-triphosphate + 5'-Deoxyadenosine + L-Methionine + Acceptor (R09394, EC 4.1.99.22). Catalysed by GTP 3',8-cyclase: moaA_2 (DF168_01996).
Step 2: (8S)-3',8-Cyclo-7,8-dihydroguanosine 5'-triphosphate <=> Precursor Z. (8S)-3',8-Cyclo-7,8-dihydroguanosine 5'-triphosphate + H2O <=> Precursor Z + Diphosphate (R11372, EC 4.6.1.17). Catalysed by cyclic pyranopterin monophosphate synthase: moaC (DF168_01994).
Step 3: Precursor Z <=> Molybdopterin. Precursor Z + 2 Thiocarboxy-[sulfur-carrier protein] <=> Molybdopterin + 2 Sulfur-carrier protein (R09395, EC 2.8.1.12). Catalysed by molybdopterin synthase catalytic subunit: moaE (DF168_01991).
Step 4: Molybdopterin <=> Adenylated molybdopterin. ATP + Molybdopterin <=> Diphosphate + Adenylated molybdopterin (R09726, EC 2.7.7.75). Catalysed by molybdopterin adenylyltransferase: mog (DF168_01843).
Step 5: Adenylated molybdopterin <=> Molybdoenzyme molybdenum cofactor. Adenylated molybdopterin + Molybdate <=> Molybdoenzyme molybdenum cofactor + AMP + H2O (R09735, EC 2.10.1.1). Catalysed by molybdopterin molybdotransferase: moeA (DF168_01995).

Reaction sequence 19
Step 1: IMP <=> N6-(1,2-Dicarboxyethyl)-AMP. GTP + IMP + L-Aspartate <=> GDP + Orthophosphate + N6-(1,2-Dicarboxyethyl)-AMP (R01135, EC 6.3.4.4). Catalysed by adenylosuccinate synthase: purA (DF168_00166).
Step 2: N6-(1,2-Dicarboxyethyl)-AMP <=> AMP. N6-(1,2-Dicarboxyethyl)-AMP <=> Fumarate + AMP (R01083, EC 4.3.2.2). Catalysed by adenylosuccinate lyase: purB (DF168_02030).
Step 3: AMP <=> ADP. ATP + AMP <=> 2 ADP (R00127, EC 2.7.4.3). Catalysed by adenylate kinase: adk (DF168_01720).
Step 4: ADP <=> ATP. ATP + NDP <=> ADP + Nucleoside triphosphate (R00331, EC 2.7.4.6). Catalysed by nucleoside-diphosphate kinase: ndk.

Reaction sequence 20
Step 1: Tetrahydrofolate <=> 5,10-Methylenetetrahydrofolate. 5,10-Methylenetetrahydrofolate + Glycine + H2O <=> Tetrahydrofolate + L-Serine (R00945, EC 2.1.2.1). Catalysed by glycine hydroxymethyltransferase: DF168_00313, gcvT (DF168_02094).
Step 2: 5,10-Methylenetetrahydrofolate <=> 5,10-Methenyltetrahydrofolate. 5,10-Methylenetetrahydrofolate + NADP+ <=> 5,10-Methenyltetrahydrofolate + NADPH (R01220, EC 1.5.1.5). Catalysed by methylenetetrahydrofolate dehydrogenase (NADP+) / methenyltetrahydrofolate cyclohydrolase: folD (DF168_01472).
Step 3: 5,10-Methenyltetrahydrofolate <=> 10-Formyltetrahydrofolate. 5,10-Methenyltetrahydrofolate + H2O <=> 10-Formyltetrahydrofolate + H+ (R01655, EC 3.5.4.9). Catalysed by methylenetetrahydrofolate dehydrogenase (NADP+) / methenyltetrahydrofolate cyclohydrolase: folD.
Step 4: 10-Formyltetrahydrofolate <=> Tetrahydrofolate. Tetrahydrofolate + Formate + ATP <=> ADP + Orthophosphate + 10-Formyltetrahydrofolate (R00943, EC 6.3.4.3). Catalysed by formate--tetrahydrofolate ligase: fhs (DF168_02095).

Reaction sequence 21
Step 1: 3-Methyl-2-oxobutanoic acid + Acetyl-CoA <=> alpha-Isopropylmalate. alpha-Isopropylmalate + CoA <=> Acetyl-CoA + 3-Methyl-2-oxobutanoic acid + H2O (R01213, EC 2.3.3.13). Catalysed by 2-isopropylmalate synthase: cimA (DF168_00823), leuA (DF168_01059).
Step 2: alpha-Isopropylmalate => (2R,3S)-3-Isopropylmalate. alpha-Isopropylmalate <=> 2-Isopropylmaleate + H2O (R03968, EC 4.2.1.33). Catalysed by 3-isopropylmalate/(R)-2-methylmalate dehydratase large subunit: leuC (DF168_00353); 3-isopropylmalate/(R)-2-methylmalate dehydratase small subunit: leuD (DF168_00354). Then: (2R,3S)-3-Isopropylmalate <=> 2-Isopropylmaleate + H2O (R04001, EC 4.2.1.33). Catalysed by 3-isopropylmalate/(R)-2-methylmalate dehydratase large subunit: leuC; 3-isopropylmalate/(R)-2-methylmalate dehydratase small subunit: leuD.
Step 3: (2R,3S)-3-Isopropylmalate <=> 4-Methyl-2-oxopentanoate. (2R,3S)-3-Isopropylmalate + NAD+ <=> (2S)-2-Isopropyl-3-oxosuccinate + NADH + H+ (R04426, EC 1.1.1.85). Catalysed by 3-isopropylmalate dehydrogenase: leuB (DF168_00827). Then: 4-Methyl-2-oxopentanoate + CO2 <=> (2S)-2-Isopropyl-3-oxosuccinate (R01652). Non-enzymatic.

Reaction sequence 22
Step 1: 3-Phospho-D-glycerate <=> 3-Phosphonooxypyruvate. 3-Phospho-D-glycerate + NAD+ <=> 3-Phosphonooxypyruvate + NADH + H+ (R01513, EC 1.1.1.95). Catalysed by D-3-phosphoglycerate dehydrogenase / 2-oxoglutarate reductase: DF168_00441, DF168_00456, DF168_00708, DF168_01192, DF168_01527, DF168_01528, DF168_01584, serA_2 (DF168_02205).
Step 2: 3-Phosphonooxypyruvate <=> O-Phospho-L-serine. O-Phospho-L-serine + 2-Oxoglutarate <=> 3-Phosphonooxypyruvate + L-Glutamate (R04173, EC 2.6.1.52). Catalysed by phosphoserine aminotransferase: serC_2 (DF168_02204).
Step 3: O-Phospho-L-serine <=> L-Serine. O-Phospho-L-serine + H2O <=> L-Serine + Orthophosphate (R00582, EC 3.1.3.3). Catalysed by phosphoserine / homoserine phosphotransferase: DF168_00048.

Reaction sequence 23
Step 1: L-Glutamate <=> L-Glutamyl 5-phosphate. ATP + L-Glutamate <=> ADP + L-Glutamyl 5-phosphate (R00239, EC 2.7.2.11). Catalysed by glutamate 5-kinase: proB (DF168_01826).
Step 2: L-Glutamyl 5-phosphate <=> L-Glutamate 5-semialdehyde. L-Glutamate 5-semialdehyde + Orthophosphate + NADP+ <=> L-Glutamyl 5-phosphate + NADPH + H+ (R03313, EC 1.2.1.41). Catalysed by glutamate-5-semialdehyde dehydrogenase: proA_7 (DF168_01929).
Step 3: L-Glutamate 5-semialdehyde <=> (S)-1-Pyrroline-5-carboxylate. L-Glutamate 5-semialdehyde <=> (S)-1-Pyrroline-5-carboxylate + H2O (R03314). Non-enzymatic.
Step 4: (S)-1-Pyrroline-5-carboxylate <=> L-Proline. L-Proline + NADP+ <=> (S)-1-Pyrroline-5-carboxylate + NADPH + H+ (R01251, EC 1.5.1.2). Catalysed by pyrroline-5-carboxylate reductase: proC (DF168_00791).

Reaction sequence 24
Step 1: alpha-D-Glucose <=> alpha-D-Glucose 6-phosphate. ATP + alpha-D-Glucose <=> ADP + alpha-D-Glucose 6-phosphate (R01786, EC 2.7.1.2). Catalysed by glucokinase: glkA (DF168_00305).
Step 2: alpha-D-Glucose 6-phosphate <=> D-Glucose 1-phosphate. D-Glucose 1-phosphate <=> alpha-D-Glucose 6-phosphate (R00959, EC 5.4.2.2). Catalysed by phosphoglucomutase: pgcA (DF168_02156).
Step 3: D-Glucose 1-phosphate <=> UDP-glucose. UTP + D-Glucose 1-phosphate <=> Diphosphate + UDP-glucose (R00289, EC 2.7.7.9). Catalysed by UTP--glucose-1-phosphate uridylyltransferase: gtaB (DF168_01772).

Reaction sequence 25
Step 1: Phosphatidate <=> CDP-diacylglycerol. CTP + Phosphatidate <=> Diphosphate + CDP-diacylglycerol (R01799, EC 2.7.7.41). Catalysed by phosphatidate cytidylyltransferase: cdsA (DF168_02261).
Step 2: CDP-diacylglycerol <=> Phosphatidylserine. CDP-diacylglycerol + L-Serine <=> CMP + Phosphatidylserine (R01800, EC 2.7.8.8). Catalysed by CDP-diacylglycerol---serine O-phosphatidyltransferase: DF168_01999.
Step 3: Phosphatidylserine <=> Phosphatidylethanolamine. Phosphatidylserine <=> Phosphatidylethanolamine + CO2 (R02055, EC 4.1.1.65). Catalysed by phosphatidylserine decarboxylase: psd (DF168_01376).

Reaction sequence 26
Step 1: Carbamoyl phosphate + L-Ornithine <=> L-Citrulline. Carbamoyl phosphate + L-Ornithine <=> Orthophosphate + L-Citrulline (R01398, EC 2.1.3.3). Catalysed by ornithine carbamoyltransferase: argF (DF168_00936).
Step 2: L-Citrulline + L-Aspartate <=> N-(L-Arginino)succinate. ATP + L-Citrulline + L-Aspartate <=> AMP + Diphosphate + N-(L-Arginino)succinate (R01954, EC 6.3.4.5). Catalysed by argininosuccinate synthase: argG (DF168_00937).
Step 3: N-(L-Arginino)succinate <=> L-Arginine + Fumarate. N-(L-Arginino)succinate <=> Fumarate + L-Arginine (R01086, EC 4.3.2.1). Catalysed by argininosuccinate lyase: argH (DF168_01924).

Reaction sequence 27
Step 1: GDP-mannose <=> GDP-4-dehydro-6-deoxy-D-mannose. GDP-mannose <=> GDP-4-dehydro-6-deoxy-D-mannose + H2O (R00888, EC 4.2.1.47). Catalysed by GDPmannose 4,6-dehydratase: gmd_1 (DF168_00252), gmd_2 (DF168_01038).
Step 2: GDP-4-dehydro-6-deoxy-D-mannose <=> GDP-L-fucose. GDP-L-fucose + NADP+ <=> GDP-4-dehydro-6-deoxy-D-mannose + NADPH + H+ (R05692, EC 1.1.1.271). Catalysed by GDP-L-fucose synthase: fcl (DF168_00253).

Reaction sequence 28
Step 1: UDP-glucose <=> UDP-glucuronate. UDP-glucose + H2O + 2 NAD+ <=> UDP-glucuronate + 2 NADH + 2 H+ (R00286, EC 1.1.1.22). Catalysed by UDPglucose 6-dehydrogenase: rkpK (DF168_01495).
Step 2: UDP-glucuronate <=> UDP-D-galacturonate (R01385, EC 5.1.3.6). Catalysed by UDP-glucuronate 4-epimerase: wbgU_2 (DF168_01811).

Reaction sequence 29 (genes listed for only part of it)
Step 1: 5-Phospho-alpha-D-ribose 1-diphosphate + L-Glutamine <=> 5-Phosphoribosylamine. 5-Phosphoribosylamine + Diphosphate + L-Glutamate <=> L-Glutamine + 5-Phospho-alpha-D-ribose 1-diphosphate + H2O (R01072, EC 2.4.2.14). Catalysed by amidophosphoribosyltransferase: purF_1 (DF168_01659).
Step 2: 5-Phosphoribosylamine <=> 5'-Phosphoribosylglycinamide. ATP + 5-Phosphoribosylamine + Glycine <=> ADP + Orthophosphate + 5'-Phosphoribosylglycinamide (R04144, EC 6.3.4.13). Catalysed by phosphoribosylamine---glycine ligase: purD (DF168_01660).
Step 3: 5'-Phosphoribosylglycinamide <=> 5'-Phosphoribosyl-N-formylglycinamide. 10-Formyltetrahydrofolate + 5'-Phosphoribosylglycinamide <=> Tetrahydrofolate + 5'-Phosphoribosyl-N-formylglycinamide (R04325, EC 2.1.2.2). Catalysed by phosphoribosylglycinamide formyltransferase 1: purN (DF168_01661).
Step 4: 5'-Phosphoribosyl-N-formylglycinamide <=> 2-(Formamido)-N1-(5'-phosphoribosyl)acetamidine. ATP + 5'-Phosphoribosyl-N-formylglycinamide + L-Glutamine + H2O <=> ADP + Orthophosphate + 2-(Formamido)-N1-(5'-phosphoribosyl)acetamidine + L-Glutamate (R04463, EC 6.3.5.3). Catalysed by phosphoribosylformylglycinamidine synthase subunit PurQ / glutaminase: purQ (DF168_01656); phosphoribosylformylglycinamidine synthase subunit PurL: purL (DF168_01654).
Step 5: 2-(Formamido)-N1-(5'-phosphoribosyl)acetamidine <=> Aminoimidazole ribotide. ATP + 2-(Formamido)-N1-(5'-phosphoribosyl)acetamidine <=> ADP + Orthophosphate + Aminoimidazole ribotide (R04208, EC 6.3.3.1). Catalysed by phosphoribosylformylglycinamidine cyclo-ligase: purM (DF168_01655).
Step 6: Aminoimidazole ribotide <=> 5-Carboxyamino-1-(5-phospho-D-ribosyl)imidazole. Reaction R07404. No gene is listed for this step.
Step 7: 5-Carboxyamino-1-(5-phospho-D-ribosyl)imidazole <=> 1-(5-Phospho-D-ribosyl)-5-amino-4-imidazolecarboxylate (R07405, EC 5.4.99.18). Catalysed by 5-(carboxyamino)imidazole ribonucleotide mutase: purE (DF168_01658).
Step 8: 1-(5-Phospho-D-ribosyl)-5-amino-4-imidazolecarboxylate <=> 1-(5'-Phosphoribosyl)-5-amino-4-(N-succinocarboxamide)-imidazole. ATP + 1-(5-Phospho-D-ribosyl)-5-amino-4-imidazolecarboxylate + L-Aspartate <=> ADP + Orthophosphate + 1-(5'-Phosphoribosyl)-5-amino-4-(N-succinocarboxamide)-imidazole (R04591, EC 6.3.2.6). Catalysed by phosphoribosylaminoimidazole-succinocarboxamide synthase: purC (DF168_01657).
Step 9: 1-(5'-Phosphoribosyl)-5-amino-4-(N-succinocarboxamide)-imidazole <=> 1-(5'-Phosphoribosyl)-5-amino-4-imidazolecarboxamide. 1-(5'-Phosphoribosyl)-5-amino-4-(N-succinocarboxamide)-imidazole <=> Fumarate + 1-(5'-Phosphoribosyl)-5-amino-4-imidazolecarboxamide (R04559, EC 4.3.2.2). Catalysed by adenylosuccinate lyase: purB.
Step 10: 1-(5'-Phosphoribosyl)-5-amino-4-imidazolecarboxamide <=> 1-(5'-Phosphoribosyl)-5-formamido-4-imidazolecarboxamide. 10-Formyltetrahydrofolate + 1-(5'-Phosphoribosyl)-5-amino-4-imidazolecarboxamide <=> Tetrahydrofolate + 1-(5'-Phosphoribosyl)-5-formamido-4-imidazolecarboxamide (R04560, EC 2.1.2.3). Catalysed by phosphoribosylaminoimidazolecarboxamide formyltransferase / IMP cyclohydrolase: purH (DF168_01514).
Step 11: 1-(5'-Phosphoribosyl)-5-formamido-4-imidazolecarboxamide <=> IMP. IMP + H2O <=> 1-(5'-Phosphoribosyl)-5-formamido-4-imidazolecarboxamide (R01127, EC 3.5.4.10). Catalysed by phosphoribosylaminoimidazolecarboxamide formyltransferase / IMP cyclohydrolase: purH.

Reaction sequence 30 (genes listed for only part of it)
Step 1: Acetyl-CoA <=> Pyruvate. 2 Reduced ferredoxin + Acetyl-CoA + CO2 + 2 H+ <=> 2 Oxidized ferredoxin + Pyruvate + CoA (R01196, EC 1.2.7.11). Catalysed by 2-oxoglutarate/2-oxoacid ferredoxin oxidoreductase subunit alpha: korA_1, korA_2; 2-oxoglutarate/2-oxoacid ferredoxin oxidoreductase subunit beta: korB_1, korB_2.
Step 2: Pyruvate <=> Phosphoenolpyruvate. ATP + Pyruvate + Orthophosphate <=> AMP + Phosphoenolpyruvate + Diphosphate (R00206, EC 2.7.9.1). Catalysed by pyruvate, orthophosphate dikinase: ppdK (DF168_01822).
Step 3: Phosphoenolpyruvate <=> Oxaloacetate. Reaction R00345. No gene is listed for this step.
Step 4: Oxaloacetate <=> (S)-Malate. Reaction R00342 (mdh_2), as in step 10 of reaction sequence 2.
Step 5: (S)-Malate <=> Fumarate. Reaction R01082 (fumC), as in step 9 of reaction sequence 2.
Step 6: Fumarate <=> Succinate. Reaction R02164 (frdA, frdB, frdC, frdD), as in step 8 of reaction sequence 2.
Step 7: Succinate <=> Succinyl-CoA. Reaction R00405 (sucD, sucC), as in step 7 of reaction sequence 2.
Step 8: Succinyl-CoA <=> 2-Oxoglutarate. Reaction R01197 (korA_1, korA_2, korB_1, korB_2), as in the alternative to steps 4-5 of reaction sequence 2.
Step 9: 2-Oxoglutarate <=> Isocitrate. Reaction R00267 (icd), as in step 3 of reaction sequence 2.
Step 10: Isocitrate <=> cis-Aconitate. Reaction R01900 (acn), as in step 2 of reaction sequence 2.
Step 11: cis-Aconitate <=> Citrate. Reaction R01325 (acn), as in step 2 of reaction sequence 2.
Step 12: Citrate <=> (3S)-Citryl-CoA. Reaction R01322. No gene is listed for this step.
Step 13: (3S)-Citryl-CoA <=> Oxaloacetate + Acetyl-CoA. Reaction R00354. No gene is listed for this step.

Reaction sequence 31 (genes listed for only part of it)
Step 1: CO2 + D-Ribulose 1,5-bisphosphate <=> 3-Phospho-D-glycerate. Reaction R00024. No gene is listed for this step.
Step 2: 3-Phospho-D-glycerate <=> 3-Phospho-D-glyceroyl phosphate. ATP + 3-Phospho-D-glycerate <=> ADP + 3-Phospho-D-glyceroyl phosphate (R01512, EC 2.7.2.3). Catalysed by phosphoglycerate kinase: pgk_tpi (DF168_00868).
Step 3: 3-Phospho-D-glyceroyl phosphate <=> D-Glyceraldehyde 3-phosphate. D-Glyceraldehyde 3-phosphate + Orthophosphate + NAD+ <=> 3-Phospho-D-glyceroyl phosphate + NADH + H+ (R01061, EC 1.2.1.12). Catalysed by glyceraldehyde 3-phosphate dehydrogenase (phosphorylating): gap2 (DF168_02126).
Step 4: D-Glyceraldehyde 3-phosphate <=> Glycerone phosphate (R01015, EC 5.3.1.1). Catalysed by triosephosphate isomerase (TIM): tpiA (DF168_00867).
Step 5: D-Glyceraldehyde 3-phosphate + Glycerone phosphate <=> D-Fructose 1,6-bisphosphate. D-Fructose 1,6-bisphosphate <=> Glycerone phosphate + D-Glyceraldehyde 3-phosphate (R01068, EC 4.1.2.13). Catalysed by fructose-bisphosphate aldolase, class I: fda (DF168_01138).
Step 6: D-Fructose 1,6-bisphosphate <=> D-Fructose 6-phosphate. Reaction R00762. No gene is listed for this step.
Step 7: D-Fructose 6-phosphate + D-Glyceraldehyde 3-phosphate <=> D-Erythrose 4-phosphate + D-Xylulose 5-phosphate. Reaction R01067 (DF168_01807), as in step 8 of reaction sequence 4.
Step 8: D-Erythrose 4-phosphate + Glycerone phosphate <=> Sedoheptulose 1,7-bisphosphate. Sedoheptulose 1,7-bisphosphate <=> Glycerone phosphate + D-Erythrose 4-phosphate (R01829, EC 4.1.2.13). Catalysed by fructose-bisphosphate aldolase, class I: fda.
Step 9: From the product of step 7: D-Erythrose 4-phosphate + D-Fructose 6-phosphate <=> Sedoheptulose 7-phosphate + D-Glyceraldehyde 3-phosphate. Reaction R08575 (tal), as in step 7 of reaction sequence 4.
Step 10: From the product of step 8: Sedoheptulose 1,7-bisphosphate <=> Sedoheptulose 7-phosphate. Reaction R01845. No gene is listed for this step.
Step 11: Sedoheptulose 7-phosphate + D-Glyceraldehyde 3-phosphate <=> D-Ribose 5-phosphate + D-Xylulose 5-phosphate. Reaction R01641 (DF168_01807), as in step 6 of reaction sequence 4.
Step 12: D-Ribose 5-phosphate <=> D-Ribulose 5-phosphate. Reaction R01056 (rpiB), as in step 5 of reaction sequence 4.
Step 13: From the product of step 11: D-Xylulose 5-phosphate <=> D-Ribulose 5-phosphate. Reaction R01529 (rpe), as in step 4 of reaction sequence 4.
Step 14: D-Ribulose 5-phosphate <=> D-Ribulose 1,5-bisphosphate. Reaction R01523. No gene is listed for this step.

Reaction sequence 32 (genes listed for only part of it)
Step 1: 5-Phospho-alpha-D-ribose 1-diphosphate <=> 1-(5-Phospho-D-ribosyl)-ATP. 1-(5-Phospho-D-ribosyl)-ATP + Diphosphate <=> ATP + 5-Phospho-alpha-D-ribose 1-diphosphate (R01071, EC 2.4.2.17). Catalysed by ATP phosphoribosyltransferase: hisG (DF168_02078).
Step 2: 1-(5-Phospho-D-ribosyl)-ATP <=> Phosphoribosyl-AMP. Reaction R04035. No gene is listed for this step.
Step 3: Phosphoribosyl-AMP <=> 5-(5-Phospho-D-ribosylaminoformimino)-1-(5-phosphoribosyl)-imidazole-4-carboxamide. Phosphoribosyl-AMP + H2O <=> 5-(5-Phospho-D-ribosylaminoformimino)-1-(5-phosphoribosyl)-imidazole-4-carboxamide (R04037, EC 3.5.4.19). Catalysed by phosphoribosyl-AMP cyclohydrolase: hisI (DF168_01036).
Step 4: 5-(5-Phospho-D-ribosylaminoformimino)-1-(5-phosphoribosyl)-imidazole-4-carboxamide <=> N-(5'-Phospho-D-1'-ribulosylformimino)-5-amino-1-(5''-phospho-D-ribosyl)-4-imidazolecarboxamide (R04640, EC 5.3.1.16). Catalysed by phosphoribosylformimino-5-aminoimidazole carboxamide ribotide isomerase: hisA (DF168_01912).
Step 5: N-(5'-Phospho-D-1'-ribulosylformimino)-5-amino-1-(5''-phospho-D-ribosyl)-4-imidazolecarboxamide <=> D-erythro-1-(Imidazol-4-yl)glycerol 3-phosphate. N-(5'-Phospho-D-1'-ribulosylformimino)-5-amino-1-(5''-phospho-D-ribosyl)-4-imidazolecarboxamide + L-Glutamine <=> D-erythro-1-(Imidazol-4-yl)glycerol 3-phosphate + 1-(5'-Phosphoribosyl)-5-amino-4-imidazolecarboxamide + L-Glutamate (R04558, EC 4.3.2.10). Catalysed by imidazole glycerol-phosphate synthase subunit HisF: hisF (DF168_02114); imidazole glycerol-phosphate synthase subunit HisH: hisH (DF168_02113).
Step 6: D-erythro-1-(Imidazol-4-yl)glycerol 3-phosphate <=> 3-(Imidazol-4-yl)-2-oxopropyl phosphate. D-erythro-1-(Imidazol-4-yl)glycerol 3-phosphate <=> 3-(Imidazol-4-yl)-2-oxopropyl phosphate + H2O (R03457, EC 4.2.1.19). Catalysed by imidazoleglycerol-phosphate dehydratase: hisB (DF168_00577).
Step 7: 3-(Imidazol-4-yl)-2-oxopropyl phosphate <=> L-Histidinol phosphate. L-Histidinol phosphate + 2-Oxoglutarate <=> 3-(Imidazol-4-yl)-2-oxopropyl phosphate + L-Glutamate (R03243, EC 2.6.1.9). Catalysed by histidinol-phosphate aminotransferase: hisC_1 (DF168_00576), hisC_2 (DF168_01121).
Step 8: L-Histidinol phosphate <=> L-Histidinol. L-Histidinol phosphate + H2O <=> L-Histidinol + Orthophosphate (R03013, EC 3.1.3.15). Catalysed by histidinol-phosphatase: hisN (DF168_00584).
Step 9: L-Histidinol <=> L-Histidinal. L-Histidinol + NAD+ <=> L-Histidinal + NADH + H+ (R03012, EC 1.1.1.23). Catalysed by histidinol dehydrogenase: hisD (DF168_00575).
Step 10: L-Histidinal <=> L-Histidine. L-Histidinal + H2O + NAD+ <=> L-Histidine + NADH + H+ (R01163, EC 1.1.1.23). Catalysed by histidinol dehydrogenase: hisD.

Reaction sequence 33 (genes listed for only part of it)
Step 1: alpha-D-Glucose <=> alpha-D-Glucose 6-phosphate. Reaction R01786 (glkA), as in step 1 of reaction sequence 24.
Step 2: alpha-D-Glucose 6-phosphate <=> D-Fructose 6-phosphate. Reaction R13199 (pgi, pgiA), as in step 9 of reaction sequence 4.
Step 3: D-Fructose 6-phosphate <=> D-Fructose 1,6-bisphosphate. ATP + D-Fructose 6-phosphate <=> ADP + D-Fructose 1,6-bisphosphate (R00756, EC 2.7.1.11). Catalysed by ATP-dependent phosphofructokinase / diphosphate-dependent phosphofructokinase: pfp (DF168_02031).
Step 4: D-Fructose 1,6-bisphosphate <=> Glycerone phosphate + D-Glyceraldehyde 3-phosphate. Reaction R01068 (fda), as in step 5 of reaction sequence 31.
Step 5: Glycerone phosphate <=> D-Glyceraldehyde 3-phosphate. Reaction R01015 (tpiA), as in step 4 of reaction sequence 31.
Step 6: D-Glyceraldehyde 3-phosphate <=> 3-Phospho-D-glyceroyl phosphate. Reaction R01061 (gap2), as in step 3 of reaction sequence 31.
Step 7: 3-Phospho-D-glyceroyl phosphate <=> 3-Phospho-D-glycerate. Reaction R01512 (pgk_tpi), as in step 2 of reaction sequence 31.
Step 8: 3-Phospho-D-glycerate <=> 2-Phospho-D-glycerate. 2-Phospho-D-glycerate <=> 3-Phospho-D-glycerate (R01518, EC 5.4.2.12). Catalysed by 2,3-bisphosphoglycerate-independent phosphoglycerate mutase: gpmI (DF168_00904).
Step 9: 2-Phospho-D-glycerate <=> Phosphoenolpyruvate. 2-Phospho-D-glycerate <=> Phosphoenolpyruvate + H2O (R00658, EC 4.2.1.11). Catalysed by enolase 1/2/3: eno (DF168_01819).
Step 10: Phosphoenolpyruvate <=> Pyruvate. Reaction R00200. No gene is listed for this step.

Reaction sequence 34 (genes listed for only part of it)
Step 1: L-Aspartate <=> 4-Phospho-L-aspartate. Reaction R00480 (lysC), as in step 1 of reaction sequence 6.
Step 2: 4-Phospho-L-aspartate <=> L-Aspartate 4-semialdehyde. Reaction R02291 (asd), as in step 2 of reaction sequence 6.
Step 3: L-Aspartate 4-semialdehyde <=> (2S,4S)-4-Hydroxy-2,3,4,5-tetrahydrodipicolinate. Reaction R10147 (dapA_3, yjhH), as in step 3 of reaction sequence 6.
Step 4: (2S,4S)-4-Hydroxy-2,3,4,5-tetrahydrodipicolinate <=> 2,3,4,5-Tetrahydrodipicolinate. Reaction R04198 (dapB), as in step 4 of reaction sequence 6. Alternatively: Reaction R04199 (dapB), as in step 4 of reaction sequence 6.
Step 5: 2,3,4,5-Tetrahydrodipicolinate <=> N-Succinyl-2-L-amino-6-oxoheptanedioate. Reaction R04365. No gene is listed for this step.
Step 6: N-Succinyl-2-L-amino-6-oxoheptanedioate <=> N-Succinyl-LL-2,6-diaminoheptanedioate. N-Succinyl-LL-2,6-diaminoheptanedioate + 2-Oxoglutarate <=> N-Succinyl-2-L-amino-6-oxoheptanedioate + L-Glutamate (R04475, EC 2.6.1.17). Catalysed by acetylornithine/N-succinyldiaminopimelate aminotransferase: argD.
Step 7: N-Succinyl-LL-2,6-diaminoheptanedioate <=> LL-2,6-Diaminoheptanedioate. N-Succinyl-LL-2,6-diaminoheptanedioate + H2O <=> Succinate + LL-2,6-Diaminoheptanedioate (R02734, EC 3.5.1.18). Catalysed by succinyl-diaminopimelate desuccinylase: dapE_2 (DF168_00825), dapE_4 (DF168_01768).
Step 8: LL-2,6-Diaminoheptanedioate <=> meso-2,6-Diaminoheptanedioate. Reaction R02735 (dapF), as in step 6 of reaction sequence 6.
Step 9: meso-2,6-Diaminoheptanedioate <=> L-Lysine. Reaction R00451 (lysA), as in step 7 of reaction sequence 6.

Reaction sequence 35 (genes listed for only part of it)
Step 1: GTP <=> 2,5-Diamino-6-(5-phospho-D-ribosylamino)pyrimidin-4(3H)-one. GTP + 4 H2O <=> Formate + 2,5-Diamino-6-(5-phospho-D-ribosylamino)pyrimidin-4(3H)-one + 2 Orthophosphate (R00425, EC 3.5.4.25). Catalysed by 3,4-dihydroxy 2-butanone 4-phosphate synthase / GTP cyclohydrolase II: ribBA (DF168_00057).
Step 2: 2,5-Diamino-6-(5-phospho-D-ribosylamino)pyrimidin-4(3H)-one <=> 5-Amino-6-(5'-phosphoribosylamino)uracil. 2,5-Diamino-6-(5-phospho-D-ribosylamino)pyrimidin-4(3H)-one + H2O <=> 5-Amino-6-(5'-phosphoribosylamino)uracil + Ammonia (R03459, EC 3.5.4.26). Catalysed by diaminohydroxyphosphoribosylaminopyrimidine deaminase / 5-amino-6-(5-phosphoribosylamino)uracil reductase: ribD (DF168_01736).
Step 3: 5-Amino-6-(5'-phosphoribosylamino)uracil <=> 5-Amino-6-(5'-phospho-D-ribitylamino)uracil. 5-Amino-6-(5'-phospho-D-ribitylamino)uracil + NADP+ <=> 5-Amino-6-(5'-phosphoribosylamino)uracil + NADPH + H+ (R03458, EC 1.1.1.193). Catalysed by diaminohydroxyphosphoribosylaminopyrimidine deaminase / 5-amino-6-(5-phosphoribosylamino)uracil reductase: ribD.
Step 4: 5-Amino-6-(5'-phospho-D-ribitylamino)uracil <=> 5-Amino-6-(1-D-ribitylamino)uracil. Reaction R07280. No gene is listed for this step.

The pathway described above: Metabolic pathways - Candidatus Moanibacter tarae
KEGG pathway mtar01100
